28132.5 (emmamglass/Bacterial_Pathogens_GENRE_Database): Pyruvate metabolism
Organism: Prevotella melaninogenica
9 reactions and 11 genes.
The model file names no subsystems; reactions are grouped by the subsystem or pathway that their identifiers have in BiGG, VMH, KEGG or MetaCyc, so a group may be only a fragment of its pathway.
Identifiers like rch:RUM_09930 are KEGG genes, often of other species, which seem to stand in for this genome's matching genes.

1. ATP:acetate adenylyltransferase, EC 6.2.1.1
   ATP + Acetate => Acetyl adenylate + PPi  (cytosol)
   Genes: rch:RUM_09930 or pmz:HMPREF0659_A6199

2. Acetyl Adenylate:Coa Acetyltransferase, EC 6.2.1.1
   CoA + Acetyl adenylate <=> AMP + Acetyl-CoA + H+  (cytosol)
   Genes: rch:RUM_09930 or pmz:HMPREF0659_A6199

3. Pyruvate Formate Lyase, EC 2.3.1.54
   CoA + Pyruvate <=> Acetyl-CoA + Formate  (cytosol)
   Genes: pmz:HMPREF0659_A7109

4. Glyoxalase Ii, EC 3.1.2.6
   (R)-S-Lactoylglutathione + H2O <=> GSH + D-Lactate + H+  (cytosol)
   Genes: cbl:CLK_2450 or vpn:A21D_01510 or pmz:HMPREF0659_A6841

5. D-Lactate Dehydrogenase, EC 1.1.1.28
   NAD + D-Lactate <=> NADH + Pyruvate + H+  (cytosol)
   Genes: pmz:HMPREF0659_A5803

6. ATP:pyruvate, water phosphotransferase, EC 2.7.9.2
   H2O + ATP + Pyruvate => Phosphoenolpyruvate + Phosphate + AMP + 3 H+  (cytosol)
   Genes: tte:TTE0164

7. NTP:pyruvate O2-phosphotransferase, EC 2.7.1.40
   NTP + Pyruvate <=> NDP + Phosphoenolpyruvate + H+  (cytosol)
   Genes: pmz:HMPREF0659_A6470

8. Ppdk, EC 2.7.9.1
   ATP + Phosphate + Pyruvate => PPi + AMP + Phosphoenolpyruvate + 2 H+  (cytosol)
   Genes: pmz:HMPREF0659_A5567

9. Malate Dehydrogenase (Oxaloacetate Decarboxylating) (Nadp+), EC 1.1.1.40
   NADP + L-Malate <=> NADPH + CO2 + Pyruvate  (cytosol)
   Genes: pmz:HMPREF0659_A6863